prolinebiosynthesisI in an organism or community that the file does not name
Subsystem of PlantCoreMetabolism v2.1.0 (corihart/Thesis_code), a genome-scale metabolic model of an organism or community that the file does not name. It holds 5 reactions.

1. GLUTKIN-RXN:Glutamate 5-kinase (GLUTKIN_RXN_c), EC 2.7.2.11
   L-Glutamate + ATP + 0.16 H+ => L-GLUTAMATE-5-P + ADP  (cytoplasm)

2. SPONTPRO-RXN:NIL (SPONTPRO_RXN_m)
   L GLUTAMATE GAMMA SEMIALDEHYDE <=> H2O + L-DELTA-PYRROLINE_5-CARBOXYLATE + 0.84 H+  (mitochondrion)

3. SPONTPRO-RXN:NIL (SPONTPRO_RXN_c)
   L-GLUTAMATE-GAMMA-SEMIALDEHYDE_c <=> L-DELTA1-PYRROLINE-5-CARBOXYLATE_c + H2O + H+  (cytoplasm)

4. PYRROLINECARBREDUCT-RXN:Pyrroline-5-carboxylate reductase (PYRROLINECARBREDUCT_RXN_NAD_c), EC 1.5.1.2
   NADH + L-DELTA1-PYRROLINE-5-CARBOXYLATE_c + 2 H+ => L-Proline + NAD  (cytoplasm)

5. PYRROLINECARBREDUCT-RXN:Pyrroline-5-carboxylate reductase (PYRROLINECARBREDUCT_RXN_NADP_c), EC 1.5.1.2
   NADPH + L-DELTA1-PYRROLINE-5-CARBOXYLATE_c + 2 H+ => L-Proline + NADP  (cytoplasm)